Exchange and demand reactions in Synechocystis sp. PCC 6803
Subsystem of Synechocystis sp. PCC 6803 (krotlkpt/syn6803), a genome-scale metabolic model of Synechocystis sp. PCC 6803. It holds 44 reactions.

Boundary reactions, extracellular space, both ways: Sulfate ext b; Oxygen ext b; 5-Deoxy-D-ribose ext b; Cobalt ion_ext_b; H2O ext b; Potassium ext b; H+ ext b; Spermidine ext b; Orthophosphate ext b; CO2 ext b; Putrescine ext b; D-Glucose ext b; Photon ext b; Biomass ext b; NH4+ ext b; Calcium ext b; Manganese ext b; L-Arginine ext b; 2-(beta-D-Glucosyl)-sn-glycerol ext b; Nitrate ext b; Dialurate ext b; Zinc ext b; Molybdate ext b; Nickel ext b; Hydrogen ext b; Fe3+ ext b; CO ext b; L-Histidine ext b; L-Glutamate ext b; S-Methyl-5-thio-D-ribulose 1-phosphate_ext_b; Urea ext b; Magnesium ext b; Copper ext b; Fe2+ ext b; Iron chelate_ext_b; L-Glutamine ext b; Sodium ext b.

Boundary reactions, cytosol, both ways: 8-Amino-7-oxononanoate cyt b; DNA cytosine_cyt_b; Holo-[carboxylase] cyt b; [Enzyme]-S-sulfanylcysteine cyt b; [Enzyme]-cysteine cyt b; Apo-[carboxylase] cyt b; Glycogen granule_cyt_b.